Reactions with no subsystem in Shigella dysenteriae M131649 (part 4 of 6)
Subsystem of Shigella dysenteriae M131649 SEED model (ModelSEED/ProjectNotebooks), a genome-scale metabolic model of Shigella dysenteriae M131649. It holds 904 reactions and 632 genes.

492. Lysophospholipase L2 (2-acylglycerophosphoethanolamine, n-C14:0), EC 3.1.1.5
   H2O + 2-Acyl-sn-glycero-3-phosphoethanolamine tetradecanoyl ⇌ H+ + Glycerophosphoethanolamine + Myristic acid  (cytosol)
   Genes: peg.4105

493. Lysophospholipase L2 (2-acylglycerophosphoethanolamine, n-C12:0), EC 3.1.1.5
   H2O + 2-Acyl-sn-glycero-3-phosphoethanolamine dodecanoyl ⇌ H+ + Glycerophosphoethanolamine + ddca  (cytosol)
   Genes: peg.4105

494. Phospholipase A2 (phosphatidylglycerol, n-C12:0) (periplasm), EC 3.1.1.4
   H2O + Phosphatidylglycerol didodecanoyl ⇌ H+ + ddca + 1-Acyl-sn-glycero-3-phosphoglycerol dodecanoyl  (cytosol)
   Genes: peg.4109

495. Phospholipase A2 (phosphatidate, n-C12:0) (periplasm), EC 3.1.1.4
   H2O + 1,2-didodecanoyl-sn-glycerol 3-phosphate ⇌ H+ + ddca + 1-dodecanoyl-sn-glycerol 3-phosphate  (cytosol)
   Genes: peg.4109

496. 1-tetradecanoyl-sn-glycerol 3-phosphate O-acyltransferase (n-C12:0), EC 2.3.1.51
   Dodecanoyl-ACP + 1-dodecanoyl-sn-glycerol 3-phosphate → ACP + 1,2-didodecanoyl-sn-glycerol 3-phosphate  (cytosol)
   Genes: peg.3327

497. diacylglycerol kinase (n-C12:0), EC 2.7.1.107
   ATP + 1,2-Diacyl-sn-glycerol didodecanoyl ⇌ ADP + 1,2-didodecanoyl-sn-glycerol 3-phosphate  (cytosol)
   Genes: peg.596

498. CDP-diacylglycerol synthetase (n-C12:0), EC 2.7.7.41
   CTP + 1,2-didodecanoyl-sn-glycerol 3-phosphate ⇌ PPi + CDP-1,2-didodecanoylglycerol  (cytosol)
   Genes: peg.319

499. Phosphatidylserine syntase (n-C12:0), EC 2.7.8.8
   L-Serine + CDP-1,2-didodecanoylglycerol → CMP + H+ + phosphatidylserine didodecanoyl  (cytosol)
   Genes: peg.2876

500. Phosphatidylserine decarboxylase (n-C12:0), EC 4.1.1.65
   2 H+ + phosphatidylserine didodecanoyl ⇌ CO2 + phosphatidylethanolamine didodecanoyl  (cytosol)
   Genes: peg.133

501. CDP-Diacylglycerol pyrophostatase (n-C12:0), EC 3.6.1.26
   H2O + CDP-1,2-didodecanoylglycerol → CMP + 1,2-didodecanoyl-sn-glycerol 3-phosphate  (cytosol)
   Genes: peg.3974 or peg.6077

502. Phospholipase A1 (phosphatidate, n-C14:0) (periplasm), EC 3.1.1.32
   H2O + 1,2-ditetradecanoyl-sn-glycerol 3-phosphate ⇌ H+ + Myristic acid + 2-tetradecanoyl-sn-glycerol 3-phosphate  (cytosol)
   Genes: peg.4109

503. Phospholipase A1 (phosphatidylethanolamine, n-C14:0) (periplasm), EC 3.1.1.32
   H2O + phosphatidylethanolamine ditetradecanoyl ⇌ H+ + Myristic acid + 2-Acyl-sn-glycero-3-phosphoethanolamine tetradecanoyl  (cytosol)
   Genes: peg.4109

504. Phospholipase A1 (phosphatidylglycerol, n-C14:0) (periplasm), EC 3.1.1.32
   H2O + Phosphatidylglycerol ditetradecanoyl ⇌ H+ + Myristic acid + 2-Acyl-sn-glycero-3-phosphoglycerol tetradecanoyl  (cytosol)
   Genes: peg.4109

505. Lysophospholipase L1 (2-acylglycerophosphotidate, n-C14:0) (periplasm), EC 3.1.1.5
   H2O + 1-tetradecanoyl-sn-glycerol 3-phosphate ⇌ H+ + Glycerol-3-phosphate + Myristic acid  (cytosol)
   Genes: peg.4105

506. glycerol-3-phosphate acyltransferase (C12:0), EC 2.3.1.15
   Glycerol-3-phosphate + Dodecanoyl-ACP → ACP + 1-dodecanoyl-sn-glycerol 3-phosphate  (cytosol)
   Genes: peg.595 or (peg.5972 and peg.6282)

507. Phosphatidylglycerol synthase (n-C16:1), EC 2.7.8.5
   Glycerol-3-phosphate + CDP-1,2-dihexadec-9-enoylglycerol ⇌ CMP + Phosphatidylglycerophosphate dihexadec-9-enoyl  (cytosol)
   Genes: peg.1672 or peg.5822

508. phosphatidylglycerol phosphate phosphatase (n-C16:1), EC 3.1.3.27
   H2O + Phosphatidylglycerophosphate dihexadec-9-enoyl → Phosphate + H+ + Phosphatidylglycerol dihexadec-9-enoyl  (cytosol)
   Genes: peg.2003 or peg.682

509. Phospholipase A1 (phosphatidylglycerol, n-C16:1) (periplasm), EC 3.1.1.32
   H2O + Phosphatidylglycerol dihexadec-9-enoyl ⇌ H+ + hexadecenoate + 2-Acyl-sn-glycero-3-phosphoglycerol hexadec-9-enoyl  (cytosol)
   Genes: peg.4109

510. Phospholipase A1 (phosphatidylethanolamine, n-C16:1) (periplasm), EC 3.1.1.32
   H2O + phosphatidylethanolamine dihexadec-9enoyl ⇌ H+ + hexadecenoate + 2-Acyl-sn-glycero-3-phosphoethanolamine hexadec-9-enoyl  (cytosol)
   Genes: peg.4109

511. Phospholipase A1 (phosphatidate, n-C16:1) (periplasm), EC 3.1.1.32
   H2O + 1,2-dihexadec-9-enoyl-sn-glycerol 3-phosphate ⇌ H+ + hexadecenoate + 2-hexadec-9-enoyl-sn-glycerol 3-phosphate  (cytosol)
   Genes: peg.4109

512. Lysophospholipase L2 (2-acylglycerophosphotidate, n-C16:1), EC 3.1.1.5
   H2O + 2-hexadec-9-enoyl-sn-glycerol 3-phosphate ⇌ H+ + Glycerol-3-phosphate + hexadecenoate  (cytosol)
   Genes: peg.4105

513. anteisopentadecanoyl-glycerol-3-phosphate O-acyltransferase, EC 2.3.1.15
   Glycerol-3-phosphate + fa4coa → CoA + 1-anteisopentadecanoyl-sn-glycerol 3-phosphate  (cytosol)
   Genes: peg.595 or (peg.5972 and peg.6282)

514. anteisopentadecanoyl-1-acylglycerol-3-phosphate O-acyltransferase, EC 2.3.1.51
   fa4coa + 1-anteisopentadecanoyl-sn-glycerol 3-phosphate → CoA + 1,2-dianteisopentadecanoyl-sn-glycerol 3-phosphate  (cytosol)
   Genes: peg.3327

515. anteisopentadecanoyl-Diacylglycerol kinase, EC 2.7.1.107
   ATP + 1,2-Dianteisopentadecanoyl-sn-glycerol ⇌ ADP + 1,2-dianteisopentadecanoyl-sn-glycerol 3-phosphate  (cytosol)
   Genes: peg.596

516. anteisopentadecanoyl-phosphatidate cytidylyltransferase, EC 2.7.7.41
   CTP + 1,2-dianteisopentadecanoyl-sn-glycerol 3-phosphate ⇌ PPi + CDP-1,2-dianteisopentadecanoylglycerol  (cytosol)
   Genes: peg.319

517. anteisopentadecanoyl-CDPdiacylglycerol-serine O-phosphatidyltransferase, EC 2.7.8.8
   L-Serine + CDP-1,2-dianteisopentadecanoylglycerol → CMP + H+ + Dianteisopentadecanoylphosphatidylserine  (cytosol)
   Genes: peg.2876

518. anteisopentadecanoyl-phosphatidylserine decarboxylase, EC 4.1.1.65
   2 H+ + Dianteisopentadecanoylphosphatidylserine ⇌ CO2 + Dianteisopentadecanoylphosphatidylethanolamine  (cytosol)
   Genes: peg.133

519. anteisopentadecanoyl-CDPdiacylglycerol:sn-glycerol-3-phosphate 3-phosphatidyltransferase, EC 2.7.8.5
   Glycerol-3-phosphate + CDP-1,2-dianteisopentadecanoylglycerol ⇌ CMP + Dianteisopentadecanoylphosphatidylglycerophosphate  (cytosol)
   Genes: peg.1672 or peg.5822

520. anteisopentadecanoyl-Phosphatidylglycerophosphate phosphohydrolase, EC 3.1.3.27
   H2O + Dianteisopentadecanoylphosphatidylglycerophosphate → Phosphate + H+ + Dianteisopentadecanoylphosphatidylglycerol  (cytosol)
   Genes: peg.2003 or peg.682

521. Lysophospholipase L2 (2-acylglycerophosphotidate, n-C14:1), EC 3.1.1.5
   H2O + 2-tetradec-7-enoyl-sn-glycerol 3-phosphate ⇌ H+ + Glycerol-3-phosphate + tetradecenoate  (cytosol)
   Genes: peg.4105

522. palmitoyl-glycerol-3-phosphate O-acyltransferase, EC 2.3.1.15
   Glycerol-3-phosphate + Palmitoyl-CoA → CoA + 1-hexadecanoyl-sn-glycerol 3-phosphate  (cytosol)
   Genes: peg.595 or (peg.5972 and peg.6282)

523. palmitoyl-1-acylglycerol-3-phosphate O-acyltransferase, EC 2.3.1.51
   Palmitoyl-CoA + 1-hexadecanoyl-sn-glycerol 3-phosphate → CoA + 1,2-dihexadecanoyl-sn-glycerol 3-phosphate  (cytosol)
   Genes: peg.3327

524. diacylglycerol kinase (n-C16:0), EC 2.7.1.107
   ATP + 1,2-Diacyl-sn-glycerol dihexadecanoyl ⇌ ADP + 1,2-dihexadecanoyl-sn-glycerol 3-phosphate  (cytosol)
   Genes: peg.596

525. CDP-diacylglycerol synthetase (n-C16:0), EC 2.7.7.41
   CTP + 1,2-dihexadecanoyl-sn-glycerol 3-phosphate ⇌ PPi + CDP-1,2-dihexadecanoylglycerol  (cytosol)
   Genes: peg.319

526. Phosphatidylserine syntase (n-C16:0), EC 2.7.8.8
   L-Serine + CDP-1,2-dihexadecanoylglycerol → CMP + H+ + phosphatidylserine dihexadecanoyl  (cytosol)
   Genes: peg.2876

527. Phosphatidylserine decarboxylase (n-C16:0), EC 4.1.1.65
   2 H+ + phosphatidylserine dihexadecanoyl ⇌ CO2 + phosphatidylethanolamine dihexadecanoyl  (cytosol)
   Genes: peg.133

528. CDP-Diacylglycerol pyrophostatase (n-C16:0), EC 3.6.1.26
   H2O + CDP-1,2-dihexadecanoylglycerol → CMP + 1,2-dihexadecanoyl-sn-glycerol 3-phosphate  (cytosol)
   Genes: peg.3974 or peg.6077

529. 1-hexadecanoyl-sn-glycerol 3-phosphate O-acyltransferase (n-C16:0), EC 2.3.1.51
   Palmitoyl-ACP + 1-hexadecanoyl-sn-glycerol 3-phosphate → ACP + 1,2-dihexadecanoyl-sn-glycerol 3-phosphate  (cytosol)
   Genes: peg.3327

530. glycerol-3-phosphate acyltransferase (C18:0), EC 2.3.1.15
   Glycerol-3-phosphate + Octadecanoyl-ACP → ACP + 1-octadecanoyl-sn-glycerol 3-phosphate  (cytosol)
   Genes: peg.595 or (peg.5972 and peg.6282)

531. 1-octadecanoyl-sn-glycerol 3-phosphate O-acyltransferase (n-C18:0), EC 2.3.1.51
   Octadecanoyl-ACP + 1-octadecanoyl-sn-glycerol 3-phosphate → ACP + 1,2-dioctadecanoyl-sn-glycerol 3-phosphate  (cytosol)
   Genes: peg.3327

532. CDP-diacylglycerol synthetase (n-C18:0), EC 2.7.7.41
   CTP + 1,2-dioctadecanoyl-sn-glycerol 3-phosphate ⇌ PPi + CDP-1,2-dioctadecanoylglycerol  (cytosol)
   Genes: peg.319

533. CDP-Diacylglycerol pyrophostatase (n-C18:0), EC 3.6.1.26
   H2O + CDP-1,2-dioctadecanoylglycerol → CMP + 1,2-dioctadecanoyl-sn-glycerol 3-phosphate  (cytosol)
   Genes: peg.3974 or peg.6077

534. Phospholipase A1 (phosphatidate, n-C18:0) (periplasm), EC 3.1.1.32
   H2O + 1,2-dioctadecanoyl-sn-glycerol 3-phosphate ⇌ H+ + ocdca_C18H35O2 + 2-octadecanoyl-sn-glycerol 3-phosphate  (cytosol)
   Genes: peg.4109

535. Phospholipase A1 (phosphatidylethanolamine, n-C18:0) (periplasm), EC 3.1.1.32
   H2O + phosphatidylethanolamine dioctadecanoyl ⇌ H+ + ocdca_C18H35O2 + 2-Acyl-sn-glycero-3-phosphoethanolamine (n-C18:0)  (cytosol)
   Genes: peg.4109

536. Phospholipase A2 (phosphatidylglycerol, n-C18:0) (periplasm), EC 3.1.1.4
   H2O + Phosphatidylglycerol dioctadecanoyl ⇌ H+ + ocdca_C18H35O2 + 1-Acyl-sn-glycero-3-phosphoglycerol octadecanoyl  (cytosol)
   Genes: peg.4109

537. Phospholipase A2 (phosphatidylethanolamine, n-C18:0) (periplasm), EC 3.1.1.4
   H2O + phosphatidylethanolamine dioctadecanoyl ⇌ 3 H+ + ocdca_C18H35O2 + L-2-Lysophosphatidylethanolamine  (cytosol)
   Genes: peg.4109

538. Phospholipase A1 (phosphatidylglycerol, n-C18:0) (periplasm), EC 3.1.1.32
   H2O + Phosphatidylglycerol dioctadecanoyl ⇌ H+ + ocdca_C18H35O2 + 2-Acyl-sn-glycero-3-phosphoglycerol octadecanoyl  (cytosol)
   Genes: peg.4109

539. Lysophospholipase L1 (2-acylglycerophosphoethanolamine, n-C18:0) (periplasm), EC 3.1.1.5
   H2O + H+ + L-2-Lysophosphatidylethanolamine → Glycerophosphoethanolamine + ocdca_C18H35O2  (cytosol)
   Genes: peg.4105

540. diacylglycerol kinase (n-C18:0), EC 2.7.1.107
   ATP + 1,2-Diacyl-sn-glycerol dioctadecanoyl ⇌ ADP + 1,2-dioctadecanoyl-sn-glycerol 3-phosphate  (cytosol)
   Genes: peg.596

541. Phosphatidylserine syntase (n-C18:0), EC 2.7.8.8
   L-Serine + CDP-1,2-dioctadecanoylglycerol → CMP + H+ + phosphatidylserine dioctadecanoyl  (cytosol)
   Genes: peg.2876

542. Phosphatidylserine decarboxylase (n-C18:0), EC 4.1.1.65
   2 H+ + phosphatidylserine dioctadecanoyl ⇌ CO2 + phosphatidylethanolamine dioctadecanoyl  (cytosol)
   Genes: peg.133

543. glycerol-3-phosphate transport in via proton symport
   H+ [extracellular] + Glycerol-3-phosphate [extracellular] ⇌ H+ [cytosol] + Glycerol-3-phosphate [cytosol]
   Genes: peg.2672

544. isotetradecanoyl-glycerol-3-phosphate O-acyltransferase, EC 2.3.1.15
   Glycerol-3-phosphate + fa1coa → CoA + 1-isotetradecanoyl-sn-glycerol 3-phosphate  (cytosol)
   Genes: peg.595 or (peg.5972 and peg.6282)

545. isotetradecanoyl-1-acylglycerol-3-phosphate O-acyltransferase, EC 2.3.1.51
   fa1coa + 1-isotetradecanoyl-sn-glycerol 3-phosphate → CoA + 1,2-diisotetradecanoyl-sn-glycerol 3-phosphate  (cytosol)
   Genes: peg.3327

546. isotetradecanoyl-Diacylglycerol kinase, EC 2.7.1.107
   ATP + 1,2-Diisotetradecanoyl-sn-glycerol ⇌ ADP + 1,2-diisotetradecanoyl-sn-glycerol 3-phosphate  (cytosol)
   Genes: peg.596

547. isotetradecanoyl-phosphatidate cytidylyltransferase, EC 2.7.7.41
   CTP + 1,2-diisotetradecanoyl-sn-glycerol 3-phosphate ⇌ PPi + CDP-1,2-diisotetradecanoylglycerol  (cytosol)
   Genes: peg.319

548. isotetradecanoyl-CDPdiacylglycerol-serine O-phosphatidyltransferase, EC 2.7.8.8
   L-Serine + CDP-1,2-diisotetradecanoylglycerol → CMP + H+ + Diisotetradecanoylphosphatidylserine  (cytosol)
   Genes: peg.2876

549. isotetradecanoyl-phosphatidylserine decarboxylase, EC 4.1.1.65
   2 H+ + Diisotetradecanoylphosphatidylserine ⇌ CO2 + Diisotetradecanoylphosphatidylethanolamine  (cytosol)
   Genes: peg.133

550. Phosphatidylglycerol synthase (n-C18:1), EC 2.7.8.5
   Glycerol-3-phosphate + CDP-1,2-dioctadec-11-enoylglycerol ⇌ CMP + Phosphatidylglycerophosphate dioctadec-11-enoyl  (cytosol)
   Genes: peg.1672 or peg.5822

551. phosphatidylglycerol phosphate phosphatase (n-C18:1), EC 3.1.3.27
   H2O + Phosphatidylglycerophosphate dioctadec-11-enoyl → Phosphate + H+ + Phosphatidylglycerol dioctadec-11-enoyl  (cytosol)
   Genes: peg.2003 or peg.682

552. Phospholipase A2 (phosphatidylglycerol, n-C18:1) (periplasm), EC 3.1.1.4
   H2O + Phosphatidylglycerol dioctadec-11-enoyl ⇌ H+ + octadecenoate + 1-Acyl-sn-glycero-3-phosphoglycerol octadec-11-enoyl  (cytosol)
   Genes: peg.4109

553. Phospholipase A2 (phosphatidate, n-C18:1) (periplasm), EC 3.1.1.4
   H2O + 1,2-dioctadec-11-enoyl-sn-glycerol 3-phosphate ⇌ H+ + octadecenoate + 1-octadec-11-enoyl-sn-glycerol 3-phosphate  (cytosol)
   Genes: peg.4109

554. fatty-acid--CoA ligase (octadecenoate), EC 6.2.1.3
   ATP + CoA + H+ + octadecenoate → PPi + AMP + Octadecenoyl-CoA  (cytosol)
   Genes: peg.2229 or peg.3467 or peg.5435 or peg.5438 or peg.960

555. Phospholipase A1 (phosphatidylglycerol, n-C18:1) (periplasm), EC 3.1.1.32
   H2O + Phosphatidylglycerol dioctadec-11-enoyl ⇌ H+ + octadecenoate + 2-Acyl-sn-glycero-3-phosphoglycerol octadec-11-enoyl  (cytosol)
   Genes: peg.4109

556. Lysophospholipase L1 (2-acylglycerophosphotidate, n-C18:1) (periplasm), EC 3.1.1.5
   H2O + 1-octadec-11-enoyl-sn-glycerol 3-phosphate ⇌ H+ + Glycerol-3-phosphate + octadecenoate  (cytosol)
   Genes: peg.4105

557. Phosphatidylglycerol synthase (n-C14:0), EC 2.7.8.5
   Glycerol-3-phosphate + CDP-1,2-ditetradecanoylglycerol ⇌ CMP + Phosphatidylglycerophosphate ditetradecanoyl  (cytosol)
   Genes: peg.1672 or peg.5822

558. phosphatidylglycerol phosphate phosphatase (n-C14:0), EC 3.1.3.27
   H2O + Phosphatidylglycerophosphate ditetradecanoyl → Phosphate + H+ + Phosphatidylglycerol ditetradecanoyl  (cytosol)
   Genes: peg.2003 or peg.682

559. Lysophospholipase L1 (2-acylglycerophosphotidate, n-C14:1) (periplasm), EC 3.1.1.5
   H2O + 1-tetradec-7-enoyl-sn-glycerol 3-phosphate ⇌ H+ + Glycerol-3-phosphate + tetradecenoate  (cytosol)
   Genes: peg.4105

560. glycerol-3-phosphate acyltransferase (C16:1), EC 2.3.1.15
   Glycerol-3-phosphate + Hexadecenoyl-ACP → ACP + 1-hexadec-9-enoyl-sn-glycerol 3-phosphate  (cytosol)
   Genes: peg.595 or (peg.5972 and peg.6282)

561. 1-hexadec-7-enoyl-sn-glycerol 3-phosphate O-acyltransferase (n-C16:1), EC 2.3.1.51
   Hexadecenoyl-ACP + 1-hexadec-9-enoyl-sn-glycerol 3-phosphate → ACP + 1,2-dihexadec-9-enoyl-sn-glycerol 3-phosphate  (cytosol)
   Genes: peg.3327

562. diacylglycerol kinase (n-C16:1), EC 2.7.1.107
   ATP + 1,2-Diacyl-sn-glycerol dihexadec-9-enoyl ⇌ ADP + 1,2-dihexadec-9-enoyl-sn-glycerol 3-phosphate  (cytosol)
   Genes: peg.596

563. CDP-diacylglycerol synthetase (n-C16:1), EC 2.7.7.41
   CTP + 1,2-dihexadec-9-enoyl-sn-glycerol 3-phosphate ⇌ PPi + CDP-1,2-dihexadec-9-enoylglycerol  (cytosol)
   Genes: peg.319

564. CDP-Diacylglycerol pyrophostatase (n-C16:1), EC 3.6.1.26
   H2O + CDP-1,2-dihexadec-9-enoylglycerol → CMP + 1,2-dihexadec-9-enoyl-sn-glycerol 3-phosphate  (cytosol)
   Genes: peg.3974 or peg.6077

565. Phospholipase A2 (phosphatidate, n-C16:1) (periplasm), EC 3.1.1.4
   H2O + 1,2-dihexadec-9-enoyl-sn-glycerol 3-phosphate ⇌ H+ + hexadecenoate + 1-hexadec-9-enoyl-sn-glycerol 3-phosphate  (cytosol)
   Genes: peg.4109

566. fatty-acid--CoA ligase (hexadecenoate), peroxisomal, EC 6.2.1.3
   ATP + CoA + H+ + hexadecenoate → PPi + AMP + Hexadecenoyl-CoA  (cytosol)
   Genes: peg.2229 or peg.3467 or peg.5435 or peg.5438 or peg.960

567. Phospholipase A2 (phosphatidylethanolamine, n-C16:1) (periplasm), EC 3.1.1.4
   H2O + phosphatidylethanolamine dihexadec-9enoyl ⇌ H+ + hexadecenoate + 1-Acyl-sn-glycero-3-phosphoethanolamine hexadec-9-enoyl  (cytosol)
   Genes: peg.4109

568. Phospholipase A2 (phosphatidylglycerol, n-C16:1) (periplasm), EC 3.1.1.4
   H2O + Phosphatidylglycerol dihexadec-9-enoyl ⇌ H+ + hexadecenoate + 1-Acyl-sn-glycero-3-phosphoglycerol hexadec-9-enoyl  (cytosol)
   Genes: peg.4109

569. Phosphatidylserine syntase (n-C16:1), EC 2.7.8.8
   L-Serine + CDP-1,2-dihexadec-9-enoylglycerol → CMP + H+ + phosphatidylserine dihexadec-9-enoyl  (cytosol)
   Genes: peg.2876

570. Phosphatidylserine decarboxylase (n-C16:1), EC 4.1.1.65
   2 H+ + phosphatidylserine dihexadec-9-enoyl ⇌ CO2 + phosphatidylethanolamine dihexadec-9enoyl  (cytosol)
   Genes: peg.133

571. Phosphatidylglycerol synthase (n-C14:1), EC 2.7.8.5
   Glycerol-3-phosphate + CDP-1,2-ditetradec-7-enoylglycerol ⇌ CMP + Phosphatidylglycerophosphate ditetradec-7-enoyl  (cytosol)
   Genes: peg.1672 or peg.5822

572. phosphatidylglycerol phosphate phosphatase (n-C14:1), EC 3.1.3.27
   H2O + Phosphatidylglycerophosphate ditetradec-7-enoyl → Phosphate + H+ + Phosphatidylglycerol ditetradec-7-enoyl  (cytosol)
   Genes: peg.2003 or peg.682

573. Phospholipase A1 (phosphatidylglycerol, n-C14:1) (periplasm), EC 3.1.1.32
   H2O + Phosphatidylglycerol ditetradec-7-enoyl ⇌ H+ + tetradecenoate + 2-Acyl-sn-glycero-3-phosphoglycerol tetradec-7-enoyl  (cytosol)
   Genes: peg.4109

574. Phospholipase A2 (phosphatidylethanolamine, n-C14:1) (periplasm), EC 3.1.1.4
   H2O + phosphatidylethanolamine ditetradec-7-enoyl ⇌ H+ + tetradecenoate + 1-Acyl-sn-glycero-3-phosphoethanolamine tetradec-7-enoyl  (cytosol)
   Genes: peg.4109

575. Phospholipase A2 (phosphatidylglycerol, n-C14:1) (periplasm), EC 3.1.1.4
   H2O + Phosphatidylglycerol ditetradec-7-enoyl ⇌ H+ + tetradecenoate + 1-Acyl-sn-glycero-3-phosphoglycerol tetradec-7-enoyl  (cytosol)
   Genes: peg.4109

576. glycerol-3-phosphate acyltransferase (C18:1), EC 2.3.1.15
   Glycerol-3-phosphate + Octadecenoyl-ACP → ACP + 1-octadec-11-enoyl-sn-glycerol 3-phosphate  (cytosol)
   Genes: peg.595 or (peg.5972 and peg.6282)

577. 1-octadec-7-enoyl-sn-glycerol 3-phosphate O-acyltransferase (n-C18:1), EC 2.3.1.51
   Octadecenoyl-ACP + 1-octadec-11-enoyl-sn-glycerol 3-phosphate → ACP + 1,2-dioctadec-11-enoyl-sn-glycerol 3-phosphate  (cytosol)
   Genes: peg.3327

578. CDP-diacylglycerol synthetase (n-C18:1), EC 2.7.7.41
   CTP + 1,2-dioctadec-11-enoyl-sn-glycerol 3-phosphate ⇌ PPi + CDP-1,2-dioctadec-11-enoylglycerol  (cytosol)
   Genes: peg.319

579. CDP-Diacylglycerol pyrophostatase (n-C18:1), EC 3.6.1.26
   H2O + CDP-1,2-dioctadec-11-enoylglycerol → CMP + 1,2-dioctadec-11-enoyl-sn-glycerol 3-phosphate  (cytosol)
   Genes: peg.3974 or peg.6077

580. diacylglycerol kinase (n-C18:1), EC 2.7.1.107
   ATP + 1,2-Diacyl-sn-glycerol dioctadec-11-enoyl ⇌ ADP + 1,2-dioctadec-11-enoyl-sn-glycerol 3-phosphate  (cytosol)
   Genes: peg.596

581. Phospholipase A1 (phosphatidate, n-C18:1) (periplasm), EC 3.1.1.32
   H2O + 1,2-dioctadec-11-enoyl-sn-glycerol 3-phosphate ⇌ H+ + octadecenoate + 2-octadec-11-enoyl-sn-glycerol 3-phosphate  (cytosol)
   Genes: peg.4109

582. Phospholipase A1 (phosphatidylethanolamine, n-C18:1) (periplasm), EC 3.1.1.32
   H2O + phosphatidylethanolamine dioctadec-11-enoyl ⇌ H+ + octadecenoate + 2-Acyl-sn-glycero-3-phosphoethanolamine octadec-11-enoyl  (cytosol)
   Genes: peg.4109

583. Phosphatidylserine syntase (n-C18:1), EC 2.7.8.8
   L-Serine + CDP-1,2-dioctadec-11-enoylglycerol → CMP + H+ + phosphatidylserine dioctadec-11-enoyl  (cytosol)
   Genes: peg.2876

584. Phosphatidylserine decarboxylase (n-C18:1), EC 4.1.1.65
   2 H+ + phosphatidylserine dioctadec-11-enoyl ⇌ CO2 + phosphatidylethanolamine dioctadec-11-enoyl  (cytosol)
   Genes: peg.133

585. stearoyl-glycerol-3-phosphate O-acyltransferase, EC 2.3.1.15
   Glycerol-3-phosphate + strcoa → CoA + 1-octadecanoyl-sn-glycerol 3-phosphate  (cytosol)
   Genes: peg.595 or (peg.5972 and peg.6282)

586. Tetradecanoate transport via proton symport
   H+ [extracellular] + Myristic acid [extracellular] ⇌ H+ [cytosol] + Myristic acid [cytosol]
   Genes: peg.445

587. 1-tetradec-7-enoyl-sn-glycerol 3-phosphate O-acyltransferase (n-C14:1), EC 2.3.1.51
   Tetradecenoyl-ACP + 1-tetradec-7-enoyl-sn-glycerol 3-phosphate → ACP + 1,2-ditetradec-7-enoyl-sn-glycerol 3-phosphate  (cytosol)
   Genes: peg.3327

588. diacylglycerol kinase (n-C14:1), EC 2.7.1.107
   ATP + 1,2-Diacyl-sn-glycerol ditetradec-7-enoyl ⇌ ADP + 1,2-ditetradec-7-enoyl-sn-glycerol 3-phosphate  (cytosol)
   Genes: peg.596

589. CDP-diacylglycerol synthetase (n-C14:1), EC 2.7.7.41
   CTP + 1,2-ditetradec-7-enoyl-sn-glycerol 3-phosphate ⇌ PPi + CDP-1,2-ditetradec-7-enoylglycerol  (cytosol)
   Genes: peg.319

590. Phosphatidylserine syntase (n-C14:1), EC 2.7.8.8
   L-Serine + CDP-1,2-ditetradec-7-enoylglycerol → CMP + H+ + phosphatidylserine ditetradec-7-enoyl  (cytosol)
   Genes: peg.2876

591. Phosphatidylserine decarboxylase (n-C14:1), EC 4.1.1.65
   2 H+ + phosphatidylserine ditetradec-7-enoyl ⇌ CO2 + phosphatidylethanolamine ditetradec-7-enoyl  (cytosol)
   Genes: peg.133

592. CDP-Diacylglycerol pyrophostatase (n-C14:1), EC 3.6.1.26
   H2O + CDP-1,2-ditetradec-7-enoylglycerol → CMP + 1,2-ditetradec-7-enoyl-sn-glycerol 3-phosphate  (cytosol)
   Genes: peg.3974 or peg.6077

593. CDP-Diacylglycerol pyrophostatase (n-C14:0), EC 3.6.1.26
   H2O + CDP-1,2-ditetradecanoylglycerol → CMP + 1,2-ditetradecanoyl-sn-glycerol 3-phosphate  (cytosol)
   Genes: peg.3974 or peg.6077

594. diacylglycerol kinase (n-C14:0), EC 2.7.1.107
   ATP + 1,2-Diacyl-sn-glycerol ditetradecanoyl ⇌ ADP + 1,2-ditetradecanoyl-sn-glycerol 3-phosphate  (cytosol)
   Genes: peg.596

595. 1-tetradecanoyl-sn-glycerol 3-phosphate O-acyltransferase (n-C14:0), EC 2.3.1.51
   Myristoyl-ACP + 1-tetradecanoyl-sn-glycerol 3-phosphate → ACP + 1,2-ditetradecanoyl-sn-glycerol 3-phosphate  (cytosol)
   Genes: peg.3327

596. isoheptadecanoyl-CDPdiacylglycerol-serine O-phosphatidyltransferase, EC 2.7.8.8
   L-Serine + CDP-1,2-diisoheptadecanoylglycerol → CMP + H+ + Diisoheptadecanoylphosphatidylserine  (cytosol)
   Genes: peg.2876

597. isoheptadecanoyl-phosphatidylserine decarboxylase, EC 4.1.1.65
   2 H+ + Diisoheptadecanoylphosphatidylserine ⇌ CO2 + Diisoheptadecanoylphosphatidylethanolamine  (cytosol)
   Genes: peg.133

598. Ammonia transport via diffusion
   NH3 [extracellular] ⇌ NH3 [cytosol]
   Genes: peg.838

599. L-Arabinose-ABC transport
   H2O [cytosol] + ATP [cytosol] + L-Arabinose [extracellular] → ADP [cytosol] + Phosphate [cytosol] + H+ [cytosol] + L-Arabinose [cytosol]
   Genes: peg.1857 or peg.1858 or peg.1859

600. L-arabinose transport via proton symport
   H+ [extracellular] + L-Arabinose [extracellular] ⇌ H+ [cytosol] + L-Arabinose [cytosol]
   Genes: peg.3500 or peg.5293

601. Dipeptide transport via ABC system (met-ala), EC 3.A.1.5.-
   H2O [cytosol] + ATP [cytosol] + met-L-ala-L [extracellular] → ADP [cytosol] + Phosphate [cytosol] + H+ [cytosol] + met-L-ala-L [cytosol]
   Genes: peg.2962 or peg.2963 or peg.2964 or peg.2965 or peg.2966 or peg.3254 or peg.3255 or peg.3329 or peg.4521 or peg.4522 or peg.5357 or peg.5358 or peg.554 or peg.555 or peg.556 or peg.557 or peg.558 or peg.719

602. L-Glutamine-ABC transport, EC 3.6.3.21, 7.4.2.1
   H2O [cytosol] + ATP [cytosol] + L-Glutamine [extracellular] → ADP [cytosol] + Phosphate [cytosol] + L-Glutamine [cytosol] + H+ [cytosol]
   Genes: peg.2714 and peg.2715 and peg.2716

603. L-Valine-ABC transport, EC 3.6.3.22
   H2O [cytosol] + ATP [cytosol] + L-Valine [extracellular] → ADP [cytosol] + Phosphate [cytosol] + H+ [cytosol] + L-Valine [cytosol]
   Genes: peg.2794 or peg.2799 or peg.2800 or peg.2801 or peg.2802

604. L-valine transport in via proton symport
   H+ [extracellular] + L-Valine [extracellular] ⇌ H+ [cytosol] + L-Valine [cytosol]
   Genes: peg.702

605. Dipeptide transport via ABC system (ala-leu), EC 3.6.3.23, 3.A.1.5.-
   H2O [cytosol] + ATP [cytosol] + Ala-Leu [extracellular] → ADP [cytosol] + Phosphate [cytosol] + H+ [cytosol] + Ala-Leu [cytosol]
   Genes: peg.2962 or peg.2963 or peg.2964 or peg.2965 or peg.2966 or peg.3254 or peg.3255 or peg.3329 or peg.4521 or peg.4522 or peg.5357 or peg.5358 or peg.554 or peg.555 or peg.556 or peg.557 or peg.558 or peg.719

606. Deoxyribose transport via ABC system, EC 3.6.3.17
   H2O [cytosol] + ATP [cytosol] + Thyminose [extracellular] → ADP [cytosol] + Phosphate [cytosol] + H+ [cytosol] + Thyminose [cytosol]
   Genes: (peg.1497 and peg.1499 and peg.1501 and peg.3205) or (peg.1497 and peg.1499 and peg.1502 and peg.3205) or (peg.1497 and peg.1500 and peg.1501 and peg.3205) or (peg.1497 and peg.1500 and peg.1502 and peg.3205) or (peg.1497 and peg.1501 and peg.3205 and peg.3208) or (peg.1497 and peg.1502 and peg.3205 and peg.3208) or (peg.1499 and peg.1501 and peg.3205 and peg.3206) or (peg.1499 and peg.1501 and peg.3205 and peg.3207) or (peg.1499 and peg.1501 and peg.3205 and peg.4630) or (peg.1499 and peg.1502 and peg.3205 and peg.3206) or (peg.1499 and peg.1502 and peg.3205 and peg.3207) or (peg.1499 and peg.1502 and peg.3205 and peg.4630) or (peg.1500 and peg.1501 and peg.3205 and peg.3206) or (peg.1500 and peg.1501 and peg.3205 and peg.3207) or (peg.1500 and peg.1501 and peg.3205 and peg.4630) or (peg.1500 and peg.1502 and peg.3205 and peg.3206) or (peg.1500 and peg.1502 and peg.3205 and peg.3207) or (peg.1500 and peg.1502 and peg.3205 and peg.4630) or (peg.1501 and peg.3205 and peg.3206 and peg.3208) or (peg.1501 and peg.3205 and peg.3207 and peg.3208) or (peg.1501 and peg.3205 and peg.3208 and peg.4630) or (peg.1502 and peg.3205 and peg.3206 and peg.3208) or (peg.1502 and peg.3205 and peg.3207 and peg.3208) or (peg.1502 and peg.3205 and peg.3208 and peg.4630)

607. Betaine-ABC transport, EC 3.A.1.12.-
   H2O [cytosol] + ATP [cytosol] + BET [extracellular] → ADP [cytosol] + Phosphate [cytosol] + H+ [cytosol] + BET [cytosol]
   Genes: peg.1970 or peg.1971 or peg.4294

608. betaine (glycine betaine) transport in/out via proton symport, EC 2.A.1.6.-
   H+ [extracellular] + BET [extracellular] ⇌ H+ [cytosol] + BET [cytosol]
   Genes: peg.2224 or peg.2225

609. magnesium transport in/out via permease (no H+), EC 1.A.35.-.-
   Mg [extracellular] → Mg [cytosol]
   Genes: peg.2441

610. 2,3-Dihydroxy-3-methylbutanoate:NADP+ oxidoreductase (isomerizing), EC 1.1.1.86
   NADPH + H+ + ALCTT ⇌ NADP + 2,3-Dihydroxy-isovalerate  (cytosol)
   Genes: peg.2103

611. Gly-Cys ABC transporters, EC 3.A.1.5.-
   H2O [cytosol] + ATP [cytosol] + Gly-Cys [extracellular] → ADP [cytosol] + Phosphate [cytosol] + Gly-Cys [cytosol]
   Genes: peg.2962 or peg.2963 or peg.2964 or peg.2965 or peg.2966 or peg.3254 or peg.3255 or peg.3329 or peg.4521 or peg.4522 or peg.5357 or peg.5358 or peg.554 or peg.555 or peg.556 or peg.557 or peg.558 or peg.719

612. NAD(P) transhydrogenase, EC 1.6.1.1
   NADH [cytosol] + NADP [cytosol] + 2 H+ [extracellular] ⇌ NAD [cytosol] + NADPH [cytosol] + 2 H+ [cytosol]
   Genes: peg.374 or (peg.5264 and peg.5265)

613. L-methionine R-oxide transport via ABC system
   H2O [cytosol] + ATP [cytosol] + L-methionine R-oxide [extracellular] → ADP [cytosol] + Phosphate [cytosol] + H+ [cytosol] + L-methionine R-oxide [cytosol]
   Genes: (peg.1667 and peg.1668 and peg.1670) or (peg.1668 and peg.1670 and peg.637)

614. choline transport via proton symport
   H+ [extracellular] + Choline [extracellular] → H+ [cytosol] + Choline [cytosol]
   Genes: peg.2224 or peg.2225

615. iron (III) dicitrate transport via ABC system
   H2O [cytosol] + ATP [cytosol] + 2 Citrate [extracellular] + fe3 [extracellular] → ADP [cytosol] + Phosphate [cytosol] + H+ [cytosol] + 2 Citrate [cytosol] + fe3 [cytosol]
   Genes: peg.2610 or peg.2611 or peg.2614 or peg.2615

616. Fe(II):oxygen oxidoreductase, EC 1.16.3.1
   O2 + 4 H+ + 4 Fe2+ ⇌ 2 H2O + 4 fe3  (cytosol)
   Genes: peg.2717

617. L-Leucine-ABC transport, EC 3.6.3.22
   H2O [cytosol] + ATP [cytosol] + L-Leucine [extracellular] → ADP [cytosol] + Phosphate [cytosol] + H+ [cytosol] + L-Leucine [cytosol]
   Genes: peg.2794 or peg.2798 or peg.2799 or peg.2800 or peg.2801 or peg.2802

618. Hypoxanthine ion-coupled transport
   H+ [extracellular] + HYXN [extracellular] ⇌ H+ [cytosol] + HYXN [cytosol]
   Genes: peg.4715

619. ATP:lipoate adenylyltransferase, EC 2.7.7.63
   ATP + H+ + Lipoate ⇌ PPi + Lipoyl-AMP  (cytosol)
   Genes: peg.2056

620. 2',3'-Cyclic GMP 3'-nucleotidohydrolase, EC 3.1.4.16
   H2O + 2',3'-Cyclic GMP → Gp  (cytosol)
   Genes: peg.1929

621. NCAIR synthetase and NCAIR mutase
   ATP + H2CO3 + AIR → ADP + Phosphate + H+ + 5'-Phosphoribosyl-4-carboxy-5-aminoimidazole  (cytosol)
   Genes: peg.4596 and peg.4597

622. L-rhamnose transport via proton symport
   H+ [extracellular] + L-Rhamnose [extracellular] ⇌ H+ [cytosol] + L-Rhamnose [cytosol]
   Genes: peg.3985

623. ATP synthase (four protons for one ATP), EC 3.6.3.14
   ADP [cytosol] + Phosphate [cytosol] + 4 H+ [extracellular] ⇌ H2O [cytosol] + ATP [cytosol] + 3 H+ [cytosol]
   Genes: (peg.1511 and peg.1512 and peg.1513 and peg.1514 and peg.1516 and peg.1517 and peg.1518 and peg.1519 and peg.1520) or (peg.1511 and peg.1512 and peg.1513 and peg.1514 and peg.1517 and peg.1518 and peg.1519 and peg.1520 and peg.3204)

624. ATP:Sedoheptulose 7-phosphate 1-phosphotransferase, EC 2.7.1.11
   ATP + Sedoheptulose7-phosphate ⇌ ADP + Sedoheptulose 1,7-bisphosphate  (cytosol)
   Genes: peg.3977

625. 6-methyl-3-hydroxy-heptanoyl-ACP hydro-lyase, EC 4.2.1.0
   6-methyl-3-hydroxy-heptanoyl-ACP ⇌ H2O + 6-methyl-trans-hept-2-enoyl-ACP  (cytosol)
   Genes: peg.1644

626. 6-methyl-trans-hept-2-enoyl-ACP:NAD+ oxidoreductase (A-specific), EC 1.3.1.0
   NADH + H+ + 6-methyl-trans-hept-2-enoyl-ACP → NAD + 6-methyl-heptanoyl-ACP  (cytosol)
   Genes: peg.2340

627. Vitamin ABC transport
   H2O [cytosol] + ATP [cytosol] + Vitamin B12 [extracellular] → ADP [cytosol] + Phosphate [cytosol] + H+ [cytosol] + Vitamin B12 [cytosol]
   Genes: peg.299 and peg.3908 and peg.3910

628. D-galactose transport in via proton symport
   H+ [extracellular] + Galactose [extracellular] ⇌ H+ [cytosol] + Galactose [cytosol]
   Genes: peg.3427 or peg.3500 or peg.5293

629. Raffinose galactohydrolase, EC 3.2.1.22
   H2O + Melitose ⇌ Sucrose + Galactose  (cytosol)
   Genes: peg.3249

630. rxn03838, EC 3.2.1.22
   H2O + Manninotriose ⇌ Galactose + Melibiose  (cytosol)
   Genes: peg.3249

631. a-galactosidase (stachyose), EC 3.2.1.22
   H2O + Stachyose ⇌ Galactose + Melitose  (cytosol)
   Genes: peg.3249

632. melibiose transport in via symport
   H+ [extracellular] + Melibiose [extracellular] ⇌ H+ [cytosol] + Melibiose [cytosol]
   Genes: peg.3250

633. SERt2, EC 2.A.42.-.-
   L-Serine [extracellular] + H+ [extracellular] ⇌ L-Serine [cytosol] + H+ [cytosol]
   Genes: peg.1934 or peg.2520 or peg.559 or peg.58

634. rxn05126, EC 1.2.1.-
   H2O + NAD + gamma-glutamyl-gamma-butyraldehyde ⇌ NADH + 2 H+ + gamma-Glutamyl-GABA  (cytosol)
   Genes: peg.4123 or peg.4124

635. gamma-glutamyl-gamma aminobutyric acid dehydrogenase, EC 1.2.1.-
   H2O + NADP + gamma-glutamyl-gamma-butyraldehyde ⇌ NADPH + 2 H+ + gamma-Glutamyl-GABA  (cytosol)
   Genes: peg.4123 or peg.4124

636. nitric oxide, NADPH2:oxygen oxidoreductase, EC 1.14.12.17
   NADPH + 2 O2 + 2 NO ⇌ NADP + H+ + 2 Nitrate  (cytosol)
   Genes: peg.3524

637. nitric oxide, NAD(P)H2:oxygen oxidoreductase, EC 1.14.12.17
   NADH + 2 O2 + 2 NO ⇌ NAD + H+ + 2 Nitrate  (cytosol)
   Genes: peg.3524

638. nitrate transport in via proton symport
   H+ [extracellular] + Nitrate [extracellular] ⇌ H+ [cytosol] + Nitrate [cytosol]
   Genes: peg.4381

639. rxn00574
   2 H+ + Nitrate → H2O + Nitrite  (cytosol)
   Genes: none (spontaneous)

640. INSt2r
   H+ [extracellular] + Inosine [extracellular] ⇌ H+ [cytosol] + Inosine [cytosol]
   Genes: peg.3143 or peg.3448 or peg.3967 or peg.4775

641. Potassium ABC transporter, EC 3.6.3.10, 3.6.3.12, 7.2.2.d
   H2O [cytosol] + ATP [cytosol] + K+ [extracellular] → ADP [cytosol] + Phosphate [cytosol] + H+ [cytosol] + K+ [cytosol]
   Genes: peg.4041 or peg.4044 or peg.4045 or peg.4046